One subsystem of SRR9206296.asm1 (Gibbons-Lab/2021_microbiome_course_data), a genome-scale metabolic model of an organism or community that the file does not name: 3 reactions and 1 gene.
The model file names no subsystems; reactions are grouped by the subsystem or pathway that their identifiers have in BiGG, VMH, KEGG or MetaCyc, so a group may be only a fragment of its pathway.

- L-Aspartate + NAD+ => 2 H+ + Iminoaspartate + NADH in the cytosol. L-aspartate oxidase (EC 1.4.1.21), encoded by k141_50_296. Rhea 42440, 42441; KEGG R07410; MetaNetX MNXR96089.
- L-Aspartate + NADP+ => 2 H+ + Iminoaspartate + NADPH in the cytosol. L-aspartate oxidase (EC 1.4.1.21), encoded by k141_50_296. Rhea 42444, 42445; KEGG R07407; MetaNetX MNXR96090.
- H+ + Nicotinate + 5-Phospho-alpha-D-ribose 1-diphosphate <=> Nicotinate D-ribonucleotide + Diphosphate in the cytosol. NAPRTase (rev) (EC 2.4.2.11), no gene assigned. Rhea 13393, 13394; MetaNetX MNXR101910.

Subsystem: Nicotinate and nicotinamide metabolism